One subsystem of Clostridium beijerinckii NCIMB 8052 (cgj-tang/MAMBO_MCMC_run), a genome-scale metabolic model of Clostridium beijerinckii NCIMB 8052: 4 reactions and 3 genes.
The model file names no subsystems; reactions are grouped by the subsystem or pathway that their identifiers have in BiGG, VMH, KEGG or MetaCyc, so a group may be only a fragment of its pathway.

1. glutamine synthetase (uaaAgld), EC 6.3.1.2
   ATP + Ammonium + Undecaprenyl-diphospho-N-acetylmuramoyl-(N-acetylglucosamine)-L-alanyl-D-glutamyl-L-lysyl-D-alanyl-D-alanine -> ADP + H+ + phosphate + Undecaprenyl-diphospho-N-acetylmuramoyl-(N-acetylglucosamine)-L-alanyl-D-glutaminyl-L-lysyl-D-alanyl-D-alanine  (cytosol)
   Genes: g.689.peg.3894

2. phospho-N-acetylmuramoyl-pentapeptide-transferase (gamma-glutamate), EC 2.7.8.13
   UDP-N-acetylmuramoyl-L-alanyl-gamma-D-glutamyl-L-lysyl-D-alanyl-D-alanine + Undecaprenyl phosphate -> Undecaprenyl-diphospho-N-acetylmuramoyl-L-alanyl-gamma-D-glutamyl-L-lysyl-D-alanyl-D-alanine + UMP  (cytosol)
   Genes: g.689.peg.269

3. UDP-N-acetylglucosamine-N-acetylmuramyl-(pentapeptide)pyrophosphoryl-undecaprenol N-acetylglucosamine transferase, EC 2.4.1.227
   Undecaprenyl-diphospho-N-acetylmuramoyl-L-alanyl-gamma-D-glutamyl-L-lysyl-D-alanyl-D-alanine + UDP-N-acetyl-alpha-D-glucosamine(2-) -> H+ + Undecaprenyl-diphospho-N-acetylmuramoyl-(N-acetylglucosamine)-L-alanyl-gamma-D-glutamyl-L-lysyl-D-alanyl-D-alanine + UDP  (cytosol)
   Genes: g.689.peg.3773

4. glutamine synthetase (uaaGgla), EC 6.3.1.2
   ATP + Ammonium + Undecaprenyl-diphospho-N-acetylmuramoyl-(N-acetylglucosamine)-L-alanyl-gamma-D-glutamyl-L-lysyl-D-alanyl-D-alanine -> ADP + H+ + phosphate + Undecaprenyl-diphospho-N-acetylmuramoyl-(N-acetylglucosamine)-L-alanyl-D-isoglutaminyl-L-lysyl-D-alanyl-D-alanine  (cytosol)
   Genes: g.689.peg.3894

Subsystem: Peptidoglycan Metabolism